GCA_002959915.1 (dienerlab/2026_strain_course): PWY-8140
Organism: an organism or community that the file does not name
5 reactions and 3 genes.

1. glutamine racemase (rxn00417_c0), EC 5.1.1.10, 5.1.1.1
   L-Glutamine <-> D-Glutamine  (cytosol)
   Genes: PPDE01000001_1_35 or PPDE01000001_1_36 or PPDE01000005_1_89

2. serine racemase (rxn00425_c0), EC 5.1.1.10, 5.1.1.1
   L-Serine <-> D-Serine  (cytosol)
   Genes: PPDE01000001_1_35 or PPDE01000001_1_36 or PPDE01000005_1_89

3. ornithine racemase (rxn00472_c0), EC 5.1.1.10, 5.1.1.1
   Ornithine <-> D-Ornithine  (cytosol)
   Genes: PPDE01000001_1_35 or PPDE01000001_1_36 or PPDE01000005_1_89

4. 2-Amino-3-mercaptopropionic acid racemase (rxn00652_c0), EC 5.1.1.10, 5.1.1.1
   L-Cysteine <-> D-Cysteine  (cytosol)
   Genes: PPDE01000001_1_35 or PPDE01000001_1_36 or PPDE01000005_1_89

5. amino-acid racemase (rxn05955_c0), EC 5.1.1.10, 5.1.1.1
   L-Amino acid <-> D-Amino acid  (cytosol)
   Genes: PPDE01000001_1_35 or PPDE01000001_1_36 or PPDE01000005_1_89

Genes: PPDE01000001_1_35, PPDE01000001_1_36, PPDE01000005_1_89